Model Exported from COBRA Toolbox (emilpaulitz/PCM): MetaCyc:pyrimidine salvage pathway
Organism: an organism or community that the file does not name
4 reactions and 3 genes.

1. GTP:uridine 5'-phosphotransferase, EC 2.7.1.48
   Uridine + Guanosine triphosphate + 4.70573 prot_Q9LK34 => H+, proton + Uridine 5-phosphate + Guanosine diphosphate  (chloroplast)
   Genes: At3g27190
   Rhea 27650, 27651; KEGG R00968; MetaNetX MNXR188988
   Note: Imported from aragem model, gpr from Uniprot

2. UMP:diphosphate phospho-alpha-D-ribosyltransferase, EC 2.4.2.9
   Diphosphate, Pyrophosphate + Uridine 5-phosphate + 1.46607 prot_Q9M336 => 5-Phosphoribosyl 1-pyrophosphate + Uracil  (chloroplast)
   Genes: At3g53900
   Rhea 13017, 13018; KEGG R00966; MetaNetX MNXR198519

3. UMP:diphosphate phospho-alpha-D-ribosyltransferase (reversible), EC 2.4.2.9
   5-Phosphoribosyl 1-pyrophosphate + Uracil + 1.46607 prot_Q9M336 => Diphosphate, Pyrophosphate + Uridine 5-phosphate  (chloroplast)
   Genes: At3g53900
   Rhea 13017, 13018; KEGG R00966; MetaNetX MNXR198519

4. GTP:uridine 5'-phosphotransferase, EC 2.7.1.48
   Uridine + Guanosine triphosphate + 4.72483 prot_Q9FKS0 => H+, proton + Uridine 5-phosphate + Guanosine diphosphate  (chloroplast)
   Genes: At5g40870
   Rhea 27650, 27651; KEGG R00968; MetaNetX MNXR188988
   Note: Imported from aragem model, gpr from Uniprot

Genes: At3g53900, At3g27190, At5g40870